Cardiolipin Biosynthesis CL(14:0/a-17:0/i-17:0/25:0) (SMP0202837, PW204530)

Organism: Homo sapiens
Category: Metabolite Pathway / Metabolic

Description
Cardiolipin (CL) is an important component of the inner mitochondrial membrane where it constitutes about 20% of the total lipid composition. It is essential for the optimal function of numerous enzymes that are involved in mitochondrial energy metabolism (Wikipedia). Cardiolipin biosynthesis occurs mainly in the mitochondria, but there also exists an alternative synthesis route for CDP-diacylglycerol that takes place in the endoplasmic reticulum. This second route may supplement this pathway. All membrane-localized enzymes are coloured dark green in the image. First, dihydroxyacetone phosphate (or glycerone phosphate) from glycolysis is used by the cytosolic enzyme glycerol-3-phosphate dehydrogenase [NAD(+)] to synthesize sn-glycerol 3-phosphate. Second, the mitochondrial outer membrane enzyme glycerol-3-phosphate acyltransferase esterifies an acyl-group to the sn-1 position of sn-glycerol 3-phosphate to form 1-acyl-sn-glycerol 3-phosphate (lysophosphatidic acid or LPA). Third, the enzyme 1-acyl-sn-glycerol-3-phosphate acyltransferase converts LPA into phosphatidic acid (PA or 1,2-diacyl-sn-glycerol 3-phosphate) by esterifying an acyl-group to the sn-2 position of the glycerol backbone. PA is then transferred to the inner mitochondrial membrane to continue cardiolipin synthesis. Fourth, magnesium-dependent phosphatidate cytidylyltransferase catalyzes the conversion of PA into CDP-diacylglycerol. Fifth, CDP-diacylglycerol--glycerol-3-phosphate 3-phosphatidyltransferase synthesizes phosphatidylglycerophosphate (PGP). Sixth, phosphatidylglycerophosphatase and protein-tyrosine phosphatase dephosphorylates PGP to form phosphatidylglycerol (PG). Last, cardiolipin synthase catalyzes the synthesis of cardiolipin by transferring a phosphatidyl group from a second CDP-diacylglycerol to PG. It requires a divalent metal cation cofactor.

References
PMID 16678169, PMID 21173190, PMID 22409430, PMID 16460752, PMID 24549054, PMID 7772607, PMID 14702039, PMID 17974005